Synthesis and degradation of ketone bodies in Frankia sp. (strain EuI1c)
Subsystem of Path2Models BMID000000140209, a genome-scale metabolic model of Frankia sp. (strain EuI1c). It holds 4 reactions and 19 genes.
The model assigns no subsystems; reactions are grouped by the KEGG pathway of their KEGG reaction, so a group may be only a fragment of its pathway. Arrows are two-way because the pipeline did not curate directions.

1. Acetoacetate carboxy-lyase (acetone-forming) (MNXR472_i), EC 4.1.1.4
   H(+) + acetoacetate <=> CO(2) + acetone  (intracellular)
   Genes: FraEuI1c_1622

2. succinyl-CoA:acetoacetate CoA-transferase (MNXR3946_i), EC 2.8.3.5
   acetoacetate + succinyl-CoA(5-) <=> acetoacetyl-CoA(4-) + succinate(2-)  (intracellular)
   Genes: FraEuI1c_3638 or FraEuI1c_3639 or FraEuI1c_5688 or FraEuI1c_5689

3. Acetyl-CoA:acetyl-CoA C-acetyltransferase (MNXR341_i), EC 2.3.1.16, 2.3.1.9
   CoA + acetoacetyl-CoA(4-) <=> 2 acetyl-CoA(4-)  (intracellular)
   Genes: FraEuI1c_0069 or FraEuI1c_0959 or FraEuI1c_1252 or FraEuI1c_1370 or FraEuI1c_1893 or FraEuI1c_2516 or FraEuI1c_3337 or FraEuI1c_3944 or FraEuI1c_5255 or FraEuI1c_5434 or FraEuI1c_5456 or FraEuI1c_5641 or FraEuI1c_5725

4. (S)-3-hydroxy-3-methylglutaryl-CoA acetoacetate-lyase (acetyl-CoA-forming) (MNXR2984_i), EC 4.1.3.4
   acetoacetate + acetyl-CoA(4-) <=> (3S)-3-hydroxy-3-methylglutaryl-CoA(5-)  (intracellular)
   Genes: FraEuI1c_4427

Genes: FraEuI1c_0069, FraEuI1c_0959, FraEuI1c_1252, FraEuI1c_1370, FraEuI1c_1893, FraEuI1c_2516, FraEuI1c_3337, FraEuI1c_3944, FraEuI1c_5255, FraEuI1c_5434, FraEuI1c_5456, FraEuI1c_5641, FraEuI1c_5725, FraEuI1c_4427, FraEuI1c_1622, FraEuI1c_3638, FraEuI1c_3639, FraEuI1c_5688, FraEuI1c_5689